One subsystem of Lactobacillus_johnsonii_MAG_01__testmultiplegenomes_RAST_fbamodel_SEED_model (TheMEMOLab/SalmonMicrobialGenomeAtlas_SMGA), a genome-scale metabolic model of Lactobacillus johnsonii: 4 reactions and 3 genes.
The model file names no subsystems; reactions are grouped by the subsystem or pathway that their identifiers have in BiGG, VMH, KEGG or MetaCyc, so a group may be only a fragment of its pathway.

reaction | equation | compartment | EC | gene rule | PMID
Pyridoxamine-5'-phosphate:oxygen oxidoreductase (deaminating) | H2O + O2 + Pyridoxamine phosphate → NH3 + Pyridoxal phosphate + H2O2 | cytosol_0 | 1.4.3.5 | Lactobacillus_johnsonii_MAG_01__testmultiplegenomes.RAST.CDS.137 | -
pyridoxal-5'-phosphate phosphohydrolase | H2O + Pyridoxal phosphate → Phosphate + Pyridoxal | cytosol_0 | 3.1.3.74 | Lactobacillus_johnsonii_MAG_01__testmultiplegenomes.RAST.CDS.501 or Lactobacillus_johnsonii_MAG_01__testmultiplegenomes.RAST.CDS.591 | -
ATP:pyridoxal 5'-phosphotransferase | Pyridoxal + ATP → Pyridoxal phosphate + ADP + H+ | cytosol_0 | 2.7.1.35 | unknown gene | -
Pyridoxine 5-phosphate:oxygen oxidoreductase (deaminating) | O2 + Pyridoxine phosphate → Pyridoxal phosphate + H2O2 | cytosol_0 | 1.4.3.5 | Lactobacillus_johnsonii_MAG_01__testmultiplegenomes.RAST.CDS.137 | -

Genes: Lactobacillus_johnsonii_MAG_01__testmultiplegenomes.RAST.CDS.137, Lactobacillus_johnsonii_MAG_01__testmultiplegenomes.RAST.CDS.501, Lactobacillus_johnsonii_MAG_01__testmultiplegenomes.RAST.CDS.591

Subsystem: Vitamin B6 metabolism